AGORA2 Escherichia coli KTE212: Cholesterol metabolism
Organism: Escherichia coli KTE212
4 reactions and 3 genes.

1. Dimethylallyltranstransferase (DMATT), EC 2.5.1.1
   Dimethylallyl diphosphate + Isopentenyl diphosphate -> Geranyl diphosphate + Diphosphate  (cytosol)
   Genes: A15Y_RS19250 and unknown gene and A15Y_RS05555 and unknown gene

2. Geranyltranstransferase (GRTT), EC 2.5.1.10
   Geranyl diphosphate + Isopentenyl diphosphate -> Farnesyl diphosphate + Diphosphate  (cytosol)
   Genes: (A15Y_RS19250 and unknown gene and A15Y_RS05555 and unknown gene) or A15Y_RS19250

3. Farnesyltranstransferase (FRTT), EC 2.5.1.29
   Farnesyl diphosphate + Isopentenyl diphosphate -> 2-trans,6-trans,10-trans-geranylgeranyl diphosphate(3-) + Diphosphate  (cytosol)
   Genes: A15Y_RS05555

4. Farnesyltranstransferase (Trans, Trans, Cis-Geranylgeranyl Diphosphate-Generating) (FT), EC 2.5.1.-
   Farnesyl diphosphate + Isopentenyl diphosphate -> Diphosphate + trans,trans,cis-Geranylgeranyl diphosphate  (cytosol)
   Genes: A15Y_RS20855